Metabolic pathways - Dorea formicigenerans (part 2 of 4)
KEGG pathway dfm01100
Organism: Dorea formicigenerans (Prokaryotes > Bacteria > Clostridia > Dorea)
Derived from the reference map by orthology, which does not show that the pathway is active here.

[Proline biosynthesis, glutamate => proline (module M00015, complete in this genome)]
(3) L-Glutamate 5-semialdehyde <=> (S)-1-Pyrroline-5-carboxylate. L-Glutamate 5-semialdehyde <=> (S)-1-Pyrroline-5-carboxylate + H2O (R03314). Non-enzymatic.
(4) (S)-1-Pyrroline-5-carboxylate <=> L-Proline. L-Proline + NADP+ <=> (S)-1-Pyrroline-5-carboxylate + NADPH + H+ (R01251, EC 1.5.1.2). Catalysed by pyrroline-5-carboxylate reductase: proC (NQ560_02745).

[Arginine biosynthesis, ornithine => arginine (module M00844, complete in this genome)]
(1) Carbamoyl phosphate + L-Ornithine <=> L-Citrulline. Carbamoyl phosphate + L-Ornithine <=> Orthophosphate + L-Citrulline (R01398, EC 2.1.3.3). Catalysed by ornithine carbamoyltransferase: argF (NQ560_13925).
(2) L-Citrulline + L-Aspartate <=> N-(L-Arginino)succinate. ATP + L-Citrulline + L-Aspartate <=> AMP + Diphosphate + N-(L-Arginino)succinate (R01954, EC 6.3.4.5). Catalysed by argininosuccinate synthase: NQ560_04340.
(3) N-(L-Arginino)succinate <=> L-Arginine + Fumarate. N-(L-Arginino)succinate <=> Fumarate + L-Arginine (R01086, EC 4.3.2.1). Catalysed by argininosuccinate lyase: argH (NQ560_07130).

[Glycogen biosynthesis, glucose-1P => glycogen/starch (module M00854, complete in this genome)]
(1) D-Glucose 1-phosphate <=> UDP-glucose. Reaction R00289. No gene is listed for this step.
(2) UDP-glucose <=> Amylose. Reaction R00292. No gene is listed for this step.
(3) From the substrate of step 1: D-Glucose 1-phosphate <=> ADP-glucose. ATP + D-Glucose 1-phosphate <=> Diphosphate + ADP-glucose (R00948, EC 2.7.7.27). Catalysed by glucose-1-phosphate adenylyltransferase: NQ560_06225, glgD (NQ560_14380), NQ560_14385.
(4) ADP-glucose <=> Amylose. ADP-glucose + Amylose <=> ADP + Amylose (R02421, EC 2.4.1.21). Catalysed by starch synthase: NQ560_00530, glgA (NQ560_08445).
(5) Amylose <=> Starch (R02110, EC 2.4.1.18). Catalysed by 1,4-alpha-glucan branching enzyme: glgB (NQ560_14605).

[Cysteine biosynthesis, serine => cysteine (module M00021, complete in this genome)]
(1) L-Serine <=> O-Acetyl-L-serine. L-Serine + Acetyl-CoA <=> O-Acetyl-L-serine + CoA (R00586, EC 2.3.1.30). Catalysed by serine O-acetyltransferase: cysE (NQ560_06675).
(2) O-Acetyl-L-serine + Hydrogen sulfide <=> L-Cysteine. O-Acetyl-L-serine + Hydrogen sulfide <=> L-Cysteine + Acetate (R00897, EC 2.5.1.47). Catalysed by cysteine synthase: cysK (NQ560_10750).

[Phosphate acetyltransferase-acetate kinase pathway, acetyl-CoA => acetate (module M00579, complete in this genome)]
(1) Acetyl-CoA <=> Acetyl phosphate. Acetyl-CoA + Orthophosphate <=> CoA + Acetyl phosphate (R00230, EC 2.3.1.8). Catalysed by phosphate acetyltransferase: pta (NQ560_08040).
(2) Acetyl phosphate <=> Acetate. ATP + Acetate <=> ADP + Acetyl phosphate (R00315, EC 2.7.2.1). Catalysed by acetate kinase: NQ560_08035.

[De novo purine biosynthesis, PRPP + glutamine => IMP (module M00048, partly present)]
(1) 5-Phospho-alpha-D-ribose 1-diphosphate + L-Glutamine <=> 5-Phosphoribosylamine. 5-Phosphoribosylamine + Diphosphate + L-Glutamate <=> L-Glutamine + 5-Phospho-alpha-D-ribose 1-diphosphate + H2O (R01072, EC 2.4.2.14). Catalysed by amidophosphoribosyltransferase: NQ560_04245, purF (NQ560_09165).
(2) 5-Phosphoribosylamine <=> 5'-Phosphoribosylglycinamide. ATP + 5-Phosphoribosylamine + Glycine <=> ADP + Orthophosphate + 5'-Phosphoribosylglycinamide (R04144, EC 6.3.4.13). Catalysed by phosphoribosylamine---glycine ligase: purD (NQ560_11370).
(3) 5'-Phosphoribosylglycinamide <=> 5'-Phosphoribosyl-N-formylglycinamide. 10-Formyltetrahydrofolate + 5'-Phosphoribosylglycinamide <=> Tetrahydrofolate + 5'-Phosphoribosyl-N-formylglycinamide (R04325, EC 2.1.2.2). Catalysed by phosphoribosylglycinamide formyltransferase 1: purN (NQ560_11375).
(4) 5'-Phosphoribosyl-N-formylglycinamide <=> 2-(Formamido)-N1-(5'-phosphoribosyl)acetamidine. ATP + 5'-Phosphoribosyl-N-formylglycinamide + L-Glutamine + H2O <=> ADP + Orthophosphate + 2-(Formamido)-N1-(5'-phosphoribosyl)acetamidine + L-Glutamate (R04463, EC 6.3.5.3). Catalysed by phosphoribosylformylglycinamidine synthase: NQ560_06605.
(5) 2-(Formamido)-N1-(5'-phosphoribosyl)acetamidine <=> Aminoimidazole ribotide. ATP + 2-(Formamido)-N1-(5'-phosphoribosyl)acetamidine <=> ADP + Orthophosphate + Aminoimidazole ribotide (R04208, EC 6.3.3.1). Catalysed by phosphoribosylformylglycinamidine cyclo-ligase: purM (NQ560_11380).
(6) Aminoimidazole ribotide <=> 5-Carboxyamino-1-(5-phospho-D-ribosyl)imidazole. Reaction R07404. No gene is listed for this step.
(7) 5-Carboxyamino-1-(5-phospho-D-ribosyl)imidazole <=> 1-(5-Phospho-D-ribosyl)-5-amino-4-imidazolecarboxylate (R07405, EC 5.4.99.18). Catalysed by 5-(carboxyamino)imidazole ribonucleotide mutase: purE (NQ560_11385).
(8) 1-(5-Phospho-D-ribosyl)-5-amino-4-imidazolecarboxylate <=> 1-(5'-Phosphoribosyl)-5-amino-4-(N-succinocarboxamide)-imidazole. ATP + 1-(5-Phospho-D-ribosyl)-5-amino-4-imidazolecarboxylate + L-Aspartate <=> ADP + Orthophosphate + 1-(5'-Phosphoribosyl)-5-amino-4-(N-succinocarboxamide)-imidazole (R04591, EC 6.3.2.6). Catalysed by phosphoribosylaminoimidazole-succinocarboxamide synthase: NQ560_03515.
(9) 1-(5'-Phosphoribosyl)-5-amino-4-(N-succinocarboxamide)-imidazole <=> 1-(5'-Phosphoribosyl)-5-amino-4-imidazolecarboxamide. 1-(5'-Phosphoribosyl)-5-amino-4-(N-succinocarboxamide)-imidazole <=> Fumarate + 1-(5'-Phosphoribosyl)-5-amino-4-imidazolecarboxamide (R04559, EC 4.3.2.2). Catalysed by adenylosuccinate lyase: purB (NQ560_09160).
(10) 1-(5'-Phosphoribosyl)-5-amino-4-imidazolecarboxamide <=> 1-(5'-Phosphoribosyl)-5-formamido-4-imidazolecarboxamide. 10-Formyltetrahydrofolate + 1-(5'-Phosphoribosyl)-5-amino-4-imidazolecarboxamide <=> Tetrahydrofolate + 1-(5'-Phosphoribosyl)-5-formamido-4-imidazolecarboxamide (R04560, EC 2.1.2.3). Catalysed by phosphoribosylaminoimidazolecarboxamide formyltransferase / IMP cyclohydrolase: NQ560_11630.
(11) 1-(5'-Phosphoribosyl)-5-formamido-4-imidazolecarboxamide <=> IMP. IMP + H2O <=> 1-(5'-Phosphoribosyl)-5-formamido-4-imidazolecarboxamide (R01127, EC 3.5.4.10). Catalysed by phosphoribosylaminoimidazolecarboxamide formyltransferase / IMP cyclohydrolase: NQ560_11630; IMP cyclohydrolase: NQ560_11635.

[Citrate cycle (TCA cycle, Krebs cycle) (module M00009, partly present)]
(1) Acetyl-CoA + Oxaloacetate <=> Citrate. Reaction R00351 (NQ560_00480, NQ560_04900), as in step 1 of module M00010.
(2) Citrate <=> Isocitrate. Reaction R01325 (NQ560_14625), as in step 2 of module M00010. Then: Reaction R01900 (NQ560_14625), as in step 2 of module M00010. Alternatively: Reaction R01324 (NQ560_14625), as in step 2 of module M00010.
(3) Isocitrate <=> 2-Oxoglutarate. Reaction R01899 (NQ560_07980), as in step 3 of module M00010. Then: Reaction R00268 (NQ560_07980), as in step 3 of module M00010. Alternatively: Reaction R00267 (NQ560_07980), as in step 3 of module M00010.
(4) 2-Oxoglutarate + Enzyme N6-(lipoyl)lysine => [Dihydrolipoyllysine-residue succinyltransferase] S-succinyldihydrolipoyllysine. Reaction R00621 then R03316 or R01700. No gene is listed for this step.
(5) [Dihydrolipoyllysine-residue succinyltransferase] S-succinyldihydrolipoyllysine => Succinyl-CoA + Enzyme N6-(dihydrolipoyl)lysine. Reaction R02570. No gene is listed for this step.
(6) Enzyme N6-(dihydrolipoyl)lysine <=> Enzyme N6-(lipoyl)lysine. Reaction R07618 (lpdA), as in step 4 of module M00307.
(7) Succinyl-CoA <=> Succinate. Reaction R00405 or R00432 or R00727 or R10343. No gene is listed for this step.
(8) Succinate <=> Fumarate. Quinone + Succinate <=> Hydroquinone + Fumarate (R02164, EC 1.3.5.1). Catalysed by succinate dehydrogenase iron-sulfur subunit: NQ560_03685.
(9) Fumarate <=> (S)-Malate. (S)-Malate <=> Fumarate + H2O (R01082, EC 4.2.1.2). Catalysed by fumarate hydratase subunit alpha: NQ560_00035; fumarate hydratase subunit beta: NQ560_00040.
(10) (S)-Malate <=> Oxaloacetate. Reaction R00342 or R00361. No gene is listed for this step.

[Lysine biosynthesis, succinyl-DAP pathway, aspartate => lysine (module M00016, partly present)]
(1) L-Aspartate <=> 4-Phospho-L-aspartate. Reaction R00480 (NQ560_07520, NQ560_09335), as in step 1 of module M00527.
(2) 4-Phospho-L-aspartate <=> L-Aspartate 4-semialdehyde. Reaction R02291 (asd), as in step 2 of module M00527.
(3) L-Aspartate 4-semialdehyde <=> (2S,4S)-4-Hydroxy-2,3,4,5-tetrahydrodipicolinate. Reaction R10147 (dapA), as in step 3 of module M00527.
(4) (2S,4S)-4-Hydroxy-2,3,4,5-tetrahydrodipicolinate <=> 2,3,4,5-Tetrahydrodipicolinate. Reaction R04198 (dapB), as in step 4 of module M00527. Alternatively: Reaction R04199 (dapB), as in step 4 of module M00527.
(5) 2,3,4,5-Tetrahydrodipicolinate <=> N-Succinyl-2-L-amino-6-oxoheptanedioate. Reaction R04365. No gene is listed for this step.
(6) N-Succinyl-2-L-amino-6-oxoheptanedioate <=> N-Succinyl-LL-2,6-diaminoheptanedioate. N-Succinyl-LL-2,6-diaminoheptanedioate + 2-Oxoglutarate <=> N-Succinyl-2-L-amino-6-oxoheptanedioate + L-Glutamate (R04475, EC 2.6.1.17). Catalysed by acetylornithine/N-succinyldiaminopimelate aminotransferase: NQ560_11340.
(7) N-Succinyl-LL-2,6-diaminoheptanedioate <=> LL-2,6-Diaminoheptanedioate. N-Succinyl-LL-2,6-diaminoheptanedioate + H2O <=> Succinate + LL-2,6-Diaminoheptanedioate (R02734, EC 3.5.1.18). Catalysed by succinyl-diaminopimelate desuccinylase: NQ560_00770.
(8) LL-2,6-Diaminoheptanedioate <=> meso-2,6-Diaminoheptanedioate. Reaction R02735 (dapF), as in step 6 of module M00527.
(9) meso-2,6-Diaminoheptanedioate <=> L-Lysine. Reaction R00451 (NQ560_08160), as in step 7 of module M00527.

[Methionine biosynthesis, aspartate => homoserine => methionine (module M00017, partly present)]
(1) L-Aspartate <=> 4-Phospho-L-aspartate. Reaction R00480 (NQ560_07520, NQ560_09335), as in step 1 of module M00527.
(2) 4-Phospho-L-aspartate <=> L-Aspartate 4-semialdehyde. Reaction R02291 (asd), as in step 2 of module M00527.
(3) L-Aspartate 4-semialdehyde <=> L-Homoserine. Reaction R01773 (NQ560_06325, NQ560_09340), as in step 3 of module M00018. Alternatively: Reaction R01775 (NQ560_06325, NQ560_09340), as in step 3 of module M00018.
(4) L-Homoserine <=> O-Succinyl-L-homoserine. Succinyl-CoA + L-Homoserine <=> CoA + O-Succinyl-L-homoserine (R01777, EC 2.3.1.46). Catalysed by homoserine O-succinyltransferase/O-acetyltransferase: metA (NQ560_06775).
(5) O-Succinyl-L-homoserine <=> L-Cystathionine. Reaction R03260. No gene is listed for this step.
(6) From the product of step 3: L-Homoserine <=> O-Phospho-L-homoserine. Reaction R01771 (thrH), as in step 4 of module M00018.
(7) O-Phospho-L-homoserine <=> L-Cystathionine. Reaction R13363. No gene is listed for this step.
(8) L-Cystathionine <=> L-Homocysteine. L-Cystathionine + H2O <=> L-Homocysteine + Ammonia + Pyruvate (R01286, EC 4.4.1.13). Catalysed by cysteine-S-conjugate beta-lyase: NQ560_11205.
(9) L-Homocysteine <=> L-Methionine. 5-Methyltetrahydrofolate + L-Homocysteine <=> Tetrahydrofolate + L-Methionine (R00946, EC 2.1.1.13). Catalysed by 5-methyltetrahydrofolate--homocysteine methyltransferase: NQ560_08430.

[C5 isoprenoid biosynthesis, non-mevalonate pathway (module M00096, partly present)]
(1) D-Glyceraldehyde 3-phosphate + Pyruvate <=> 1-Deoxy-D-xylulose 5-phosphate. Pyruvate + D-Glyceraldehyde 3-phosphate <=> 1-Deoxy-D-xylulose 5-phosphate + CO2 (R05636, EC 2.2.1.7). Catalysed by 1-deoxy-D-xylulose-5-phosphate synthase: dxs (NQ560_08485), NQ560_13435.
(2) 1-Deoxy-D-xylulose 5-phosphate <=> 2-C-Methyl-D-erythritol 4-phosphate. 2-C-Methyl-D-erythritol 4-phosphate + NADP+ <=> 1-Deoxy-D-xylulose 5-phosphate + NADPH + H+ (R05688, EC 1.1.1.267). Catalysed by 1-deoxy-D-xylulose-5-phosphate reductoisomerase: NQ560_09270.
(3) 2-C-Methyl-D-erythritol 4-phosphate <=> 4-(Cytidine 5'-diphospho)-2-C-methyl-D-erythritol. 2-C-Methyl-D-erythritol 4-phosphate + CTP <=> 4-(Cytidine 5'-diphospho)-2-C-methyl-D-erythritol + Diphosphate (R05633, EC 2.7.7.60). Catalysed by 2-C-methyl-D-erythritol 4-phosphate cytidylyltransferase: ispD (NQ560_02425).
(4) 4-(Cytidine 5'-diphospho)-2-C-methyl-D-erythritol <=> 2-Phospho-4-(cytidine 5'-diphospho)-2-C-methyl-D-erythritol. 4-(Cytidine 5'-diphospho)-2-C-methyl-D-erythritol + ATP <=> 2-Phospho-4-(cytidine 5'-diphospho)-2-C-methyl-D-erythritol + ADP (R05634, EC 2.7.1.148). Catalysed by 4-diphosphocytidyl-2-C-methyl-D-erythritol kinase: ispE (NQ560_13335).
(5) 2-Phospho-4-(cytidine 5'-diphospho)-2-C-methyl-D-erythritol <=> 2-C-Methyl-D-erythritol 2,4-cyclodiphosphate. 2-Phospho-4-(cytidine 5'-diphospho)-2-C-methyl-D-erythritol <=> 2-C-Methyl-D-erythritol 2,4-cyclodiphosphate + CMP (R05637, EC 4.6.1.12). Catalysed by 2-C-methyl-D-erythritol 2,4-cyclodiphosphate synthase: ispF (NQ560_06660).
(6) 2-C-Methyl-D-erythritol 2,4-cyclodiphosphate <=> 1-Hydroxy-2-methyl-2-butenyl 4-diphosphate. 2-C-Methyl-D-erythritol 2,4-cyclodiphosphate + 2 Reduced ferredoxin <=> 1-Hydroxy-2-methyl-2-butenyl 4-diphosphate + H2O + 2 Oxidized ferredoxin (R08689, EC 1.17.7.1). Catalysed by (E)-4-hydroxy-3-methylbut-2-enyl-diphosphate synthase: ispG (NQ560_11160). Alternatively: 1-Hydroxy-2-methyl-2-butenyl 4-diphosphate + H2O + Oxidized flavodoxin <=> 2-C-Methyl-D-erythritol 2,4-cyclodiphosphate + Reduced flavodoxin (R10859, EC 1.17.7.3). Catalysed by (E)-4-hydroxy-3-methylbut-2-enyl-diphosphate synthase: ispG.
(7) 1-Hydroxy-2-methyl-2-butenyl 4-diphosphate <=> Isopentenyl diphosphate. 1-Hydroxy-2-methyl-2-butenyl 4-diphosphate + 2 Reduced ferredoxin + 2 H+ <=> Isopentenyl diphosphate + 2 Oxidized ferredoxin + H2O (R05884, EC 1.17.7.4). Catalysed by 4-hydroxy-3-methylbut-2-en-1-yl diphosphate reductase: ispH (NQ560_07250).
(8) Isopentenyl diphosphate <=> Dimethylallyl diphosphate. Reaction R01123. No gene is listed for this step.

[Shikimate pathway, phosphoenolpyruvate + erythrose-4P => chorismate (module M00022, partly present)]
(1) Phosphoenolpyruvate + D-Erythrose 4-phosphate <=> 2-Dehydro-3-deoxy-D-arabino-heptonate 7-phosphate. Phosphoenolpyruvate + D-Erythrose 4-phosphate + H2O <=> 2-Dehydro-3-deoxy-D-arabino-heptonate 7-phosphate + Orthophosphate (R01826, EC 2.5.1.54). Catalysed by 3-deoxy-7-phosphoheptulonate synthase: NQ560_11175; 3-deoxy-7-phosphoheptulonate synthase: aroF (NQ560_00550).
(2) 2-Dehydro-3-deoxy-D-arabino-heptonate 7-phosphate <=> 3-Dehydroquinate. 2-Dehydro-3-deoxy-D-arabino-heptonate 7-phosphate <=> 3-Dehydroquinate + Orthophosphate (R03083, EC 4.2.3.4). Catalysed by 3-dehydroquinate synthase: aroB (NQ560_00545).
(3) 3-Dehydroquinate <=> 3-Dehydroshikimate. 3-Dehydroquinate <=> 3-Dehydroshikimate + H2O (R03084, EC 4.2.1.10). Catalysed by 3-dehydroquinate dehydratase I: aroD (NQ560_13675).
(4) 3-Dehydroshikimate <=> Shikimate. Reaction R02413. No gene is listed for this step.
(5) Shikimate <=> Shikimate 3-phosphate. ATP + Shikimate <=> ADP + Shikimate 3-phosphate (R02412, EC 2.7.1.71). Catalysed by shikimate kinase: NQ560_00695.
(6) Shikimate 3-phosphate <=> 5-O-(1-Carboxyvinyl)-3-phosphoshikimate. Phosphoenolpyruvate + Shikimate 3-phosphate <=> Orthophosphate + 5-O-(1-Carboxyvinyl)-3-phosphoshikimate (R03460, EC 2.5.1.19). Catalysed by 3-phosphoshikimate 1-carboxyvinyltransferase: aroA (NQ560_10440).
(7) 5-O-(1-Carboxyvinyl)-3-phosphoshikimate <=> Chorismate. 5-O-(1-Carboxyvinyl)-3-phosphoshikimate <=> Chorismate + Orthophosphate (R01714, EC 4.2.3.5). Catalysed by chorismate synthase: aroC (NQ560_08945).

[Riboflavin biosynthesis, plants and bacteria, GTP => riboflavin/FMN/FAD (module M00125, partly present)]
(1) GTP <=> 2,5-Diamino-6-(5-phospho-D-ribosylamino)pyrimidin-4(3H)-one. GTP + 4 H2O <=> Formate + 2,5-Diamino-6-(5-phospho-D-ribosylamino)pyrimidin-4(3H)-one + 2 Orthophosphate (R00425, EC 3.5.4.25). Catalysed by 3,4-dihydroxy 2-butanone 4-phosphate synthase / GTP cyclohydrolase II: NQ560_04290.
(2) 2,5-Diamino-6-(5-phospho-D-ribosylamino)pyrimidin-4(3H)-one <=> 5-Amino-6-(5'-phosphoribosylamino)uracil. 2,5-Diamino-6-(5-phospho-D-ribosylamino)pyrimidin-4(3H)-one + H2O <=> 5-Amino-6-(5'-phosphoribosylamino)uracil + Ammonia (R03459, EC 3.5.4.26). Catalysed by diaminohydroxyphosphoribosylaminopyrimidine deaminase / 5-amino-6-(5-phosphoribosylamino)uracil reductase: ribD (NQ560_04280).
(3) 5-Amino-6-(5'-phosphoribosylamino)uracil <=> 5-Amino-6-(5'-phospho-D-ribitylamino)uracil. 5-Amino-6-(5'-phospho-D-ribitylamino)uracil + NADP+ <=> 5-Amino-6-(5'-phosphoribosylamino)uracil + NADPH + H+ (R03458, EC 1.1.1.193). Catalysed by diaminohydroxyphosphoribosylaminopyrimidine deaminase / 5-amino-6-(5-phosphoribosylamino)uracil reductase: ribD.
(4) 5-Amino-6-(5'-phospho-D-ribitylamino)uracil <=> 5-Amino-6-(1-D-ribitylamino)uracil. Reaction R07280. No gene is listed for this step.
(5) New starting compound: D-Ribulose 5-phosphate <=> L-3,4-Dihydroxybutan-2-one 4-phosphate. D-Ribulose 5-phosphate <=> L-3,4-Dihydroxybutan-2-one 4-phosphate + Formate (R07281, EC 4.1.99.12). Catalysed by 3,4-dihydroxy 2-butanone 4-phosphate synthase / GTP cyclohydrolase II: NQ560_04290.
(6) 5-Amino-6-(1-D-ribitylamino)uracil + L-3,4-Dihydroxybutan-2-one 4-phosphate <=> 6,7-Dimethyl-8-(D-ribityl)lumazine. 5-Amino-6-(1-D-ribitylamino)uracil + L-3,4-Dihydroxybutan-2-one 4-phosphate <=> 6,7-Dimethyl-8-(D-ribityl)lumazine + 2 H2O + Orthophosphate (R04457, EC 2.5.1.78). Catalysed by 6,7-dimethyl-8-ribityllumazine synthase: ribE (NQ560_04295).
(7) 6,7-Dimethyl-8-(D-ribityl)lumazine <=> Riboflavin. 2 6,7-Dimethyl-8-(D-ribityl)lumazine <=> Riboflavin + 5-Amino-6-(1-D-ribitylamino)uracil (R00066, EC 2.5.1.9). Catalysed by riboflavin synthase: ribE (NQ560_04285).
(8) Riboflavin <=> FMN. Reaction R00549. No gene is listed for this step.
(9) FMN <=> FAD. Reaction R00161. No gene is listed for this step.

[Histidine biosynthesis, PRPP => histidine (module M00026, partly present)]
(1) 5-Phospho-alpha-D-ribose 1-diphosphate <=> 1-(5-Phospho-D-ribosyl)-ATP. 1-(5-Phospho-D-ribosyl)-ATP + Diphosphate <=> ATP + 5-Phospho-alpha-D-ribose 1-diphosphate (R01071, EC 2.4.2.17). Catalysed by ATP phosphoribosyltransferase: hisG (NQ560_07455); ATP phosphoribosyltransferase regulatory subunit: hisZ (NQ560_07450).
(2) 1-(5-Phospho-D-ribosyl)-ATP <=> Phosphoribosyl-AMP. Reaction R04035. No gene is listed for this step.
(3) Phosphoribosyl-AMP <=> 5-(5-Phospho-D-ribosylaminoformimino)-1-(5-phosphoribosyl)-imidazole-4-carboxamide. Reaction R04037. No gene is listed for this step.
(4) 5-(5-Phospho-D-ribosylaminoformimino)-1-(5-phosphoribosyl)-imidazole-4-carboxamide <=> N-(5'-Phospho-D-1'-ribulosylformimino)-5-amino-1-(5''-phospho-D-ribosyl)-4-imidazolecarboxamide. Reaction R04640. No gene is listed for this step.
(5) N-(5'-Phospho-D-1'-ribulosylformimino)-5-amino-1-(5''-phospho-D-ribosyl)-4-imidazolecarboxamide <=> D-erythro-1-(Imidazol-4-yl)glycerol 3-phosphate. N-(5'-Phospho-D-1'-ribulosylformimino)-5-amino-1-(5''-phospho-D-ribosyl)-4-imidazolecarboxamide + L-Glutamine <=> D-erythro-1-(Imidazol-4-yl)glycerol 3-phosphate + 1-(5'-Phosphoribosyl)-5-amino-4-imidazolecarboxamide + L-Glutamate (R04558, EC 4.3.2.10). Catalysed by imidazole glycerol-phosphate synthase subunit HisF: hisF (NQ560_11545); imidazole glycerol-phosphate synthase subunit HisH: hisH (NQ560_11550).
(6) D-erythro-1-(Imidazol-4-yl)glycerol 3-phosphate <=> 3-(Imidazol-4-yl)-2-oxopropyl phosphate. D-erythro-1-(Imidazol-4-yl)glycerol 3-phosphate <=> 3-(Imidazol-4-yl)-2-oxopropyl phosphate + H2O (R03457, EC 4.2.1.19). Catalysed by imidazoleglycerol-phosphate dehydratase: hisB (NQ560_07465).
(7) 3-(Imidazol-4-yl)-2-oxopropyl phosphate <=> L-Histidinol phosphate. L-Histidinol phosphate + 2-Oxoglutarate <=> 3-(Imidazol-4-yl)-2-oxopropyl phosphate + L-Glutamate (R03243, EC 2.6.1.9). Catalysed by histidinol-phosphate aminotransferase: hisC (NQ560_11185).
(8) L-Histidinol phosphate <=> L-Histidinol. Reaction R03013. No gene is listed for this step.
(9) L-Histidinol <=> L-Histidinal. L-Histidinol + NAD+ <=> L-Histidinal + NADH + H+ (R03012, EC 1.1.1.23). Catalysed by histidinol dehydrogenase: hisD (NQ560_07460).
(10) L-Histidinal <=> L-Histidine. L-Histidinal + H2O + NAD+ <=> L-Histidine + NADH + H+ (R01163, EC 1.1.1.23). Catalysed by histidinol dehydrogenase: hisD.

[Thiamine biosynthesis, prokaryotes, AIR (+ DXP/tyrosine) => TMP/TPP (module M00127, partly present)]
(1) Sulfur-carrier protein <=> Adenylyl-[sulfur-carrier protein]. Reaction R07459. No gene is listed for this step.
(2) Adenylyl-[sulfur-carrier protein] <=> Thiocarboxy-[sulfur-carrier protein]. [Enzyme]-S-sulfanylcysteine + Adenylyl-[sulfur-carrier protein] + Reduced acceptor <=> AMP + Thiocarboxy-[sulfur-carrier protein] + [Enzyme]-cysteine + Acceptor (R07461, EC 2.8.1.4). Catalysed by tRNA uracil 4-sulfurtransferase: thiI (NQ560_05910).
(3) New starting compound: L-Tyrosine <=> Iminoglycine. L-Tyrosine + S-Adenosyl-L-methionine + Reduced acceptor <=> Iminoglycine + 4-Cresol + 5'-Deoxyadenosine + L-Methionine + Acceptor (R10246, EC 4.1.99.19). Catalysed by 2-iminoacetate synthase: thiH (NQ560_10070).
(4) 1-Deoxy-D-xylulose 5-phosphate + Iminoglycine + Thiocarboxy-[sulfur-carrier protein] <=> 2-[(2R,5Z)-2-Carboxy-4-methylthiazol-5(2H)-ylidene]ethyl phosphate. 1-Deoxy-D-xylulose 5-phosphate + Iminoglycine + Thiocarboxy-[sulfur-carrier protein] <=> 2-[(2R,5Z)-2-Carboxy-4-methylthiazol-5(2H)-ylidene]ethyl phosphate + Sulfur-carrier protein + 2 H2O (R10247, EC 2.8.1.10). Catalysed by thiazole synthase: NQ560_10075.
(5) 2-[(2R,5Z)-2-Carboxy-4-methylthiazol-5(2H)-ylidene]ethyl phosphate <=> 2-(2-Carboxy-4-methylthiazol-5-yl)ethyl phosphate. Reaction R09977. No gene is listed for this step.
(6) New starting compound: Aminoimidazole ribotide <=> 4-Amino-2-methyl-5-(phosphooxymethyl)pyrimidine. Aminoimidazole ribotide + S-Adenosyl-L-methionine <=> 4-Amino-2-methyl-5-(phosphooxymethyl)pyrimidine + 5'-Deoxyadenosine + L-Methionine + Formate + CO (R03472, EC 4.1.99.17). Catalysed by phosphomethylpyrimidine synthase: thiC (NQ560_07020).
(7) 4-Amino-2-methyl-5-(phosphooxymethyl)pyrimidine <=> 4-Amino-5-hydroxymethyl-2-methylpyrimidine diphosphate. Reaction R04509 (thiD), as in step 3 of module M00899.
(8) 4-Amino-5-hydroxymethyl-2-methylpyrimidine diphosphate + 2-(2-Carboxy-4-methylthiazol-5-yl)ethyl phosphate <=> Thiamin monophosphate. 4-Amino-5-hydroxymethyl-2-methylpyrimidine diphosphate + 2-(2-Carboxy-4-methylthiazol-5-yl)ethyl phosphate <=> Thiamin monophosphate + Diphosphate + CO2 (R10712, EC 2.5.1.3). Catalysed by thiamine-phosphate pyrophosphorylase: thiE.
(9) Thiamin monophosphate <=> Thiamin diphosphate. Reaction R00617. No gene is listed for this step.

[Pimeloyl-ACP biosynthesis, BioC-BioH pathway, malonyl-ACP => pimeloyl-ACP (module M00572, partly present)]
(1) Malonyl-[acyl-carrier protein] <=> Malonyl-[acp] methyl ester. Reaction R09543. No gene is listed for this step.
(2) Malonyl-[acp] methyl ester <=> 3-Ketoglutaryl-[acp] methyl ester. Malonyl-[acp] methyl ester + Malonyl-[acyl-carrier protein] <=> 3-Ketoglutaryl-[acp] methyl ester + CO2 + Acyl-carrier protein (R10115, EC 2.3.1.179). Catalysed by 3-oxoacyl-[acyl-carrier-protein] synthase II: fabF.
(3) 3-Ketoglutaryl-[acp] methyl ester <=> 3-Hydroxyglutaryl-[acp] methyl ester. 3-Ketoglutaryl-[acp] methyl ester + NADPH + H+ <=> 3-Hydroxyglutaryl-[acp] methyl ester + NADP+ (R10116, EC 1.1.1.100). Catalysed by 3-oxoacyl-[acyl-carrier protein] reductase: NQ560_02735, fabG.
(4) 3-Hydroxyglutaryl-[acp] methyl ester <=> Enoylglutaryl-[acp] methyl ester. 3-Hydroxyglutaryl-[acp] methyl ester <=> Enoylglutaryl-[acp] methyl ester + H2O (R10117, EC 4.2.1.59). Catalysed by 3-hydroxyacyl-[acyl-carrier-protein] dehydratase: fabZ.
(5) Enoylglutaryl-[acp] methyl ester <=> Glutaryl-[acp] methyl ester. Reaction R10118. No gene is listed for this step.
(6) Glutaryl-[acp] methyl ester <=> 3-Ketopimeloyl-[acp] methyl ester. Glutaryl-[acp] methyl ester + Malonyl-[acyl-carrier protein] <=> 3-Ketopimeloyl-[acp] methyl ester + CO2 + Acyl-carrier protein (R10119, EC 2.3.1.179). Catalysed by 3-oxoacyl-[acyl-carrier-protein] synthase II: fabF.
(7) 3-Ketopimeloyl-[acp] methyl ester <=> 3-Hydroxypimeloyl-[acp] methyl ester. 3-Ketopimeloyl-[acp] methyl ester + NADPH + H+ <=> 3-Hydroxypimeloyl-[acp] methyl ester + NADP+ (R10120, EC 1.1.1.100). Catalysed by 3-oxoacyl-[acyl-carrier protein] reductase: NQ560_02735, fabG.
(8) 3-Hydroxypimeloyl-[acp] methyl ester <=> Enoylpimeloyl-[acp] methyl ester. 3-Hydroxypimeloyl-[acp] methyl ester <=> Enoylpimeloyl-[acp] methyl ester + H2O (R10121, EC 4.2.1.59). Catalysed by 3-hydroxyacyl-[acyl-carrier-protein] dehydratase: fabZ.
(9) Enoylpimeloyl-[acp] methyl ester <=> Pimeloyl-[acyl-carrier protein] methyl ester. Reaction R10122. No gene is listed for this step.
(10) Pimeloyl-[acyl-carrier protein] methyl ester <=> Pimeloyl-[acyl-carrier protein]. Reaction R09725. No gene is listed for this step.

[Cobalamin biosynthesis, cobyrinate a,c-diamide => cobalamin (module M00122, partly present)]
(1) Cob(II)yrinate a,c diamide <=> Adenosyl cobyrinate a,c diamide. 2 ATP + 2 Cob(II)yrinate a,c diamide + [Reduced NADPH---hemoprotein reductase] <=> 2 Triphosphate + 2 Adenosyl cobyrinate a,c diamide + [Oxidized NADPH---hemoprotein reductase] (R12184, EC 2.5.1.17). Catalysed by cob(I)alamin adenosyltransferase: NQ560_02315.
(2) Adenosyl cobyrinate a,c diamide <=> Adenosyl cobyrinate hexaamide. Adenosyl cobyrinate a,c diamide + 4 L-Glutamine + 4 ATP + 4 H2O <=> Adenosyl cobyrinate hexaamide + 4 L-Glutamate + 4 Orthophosphate + 4 ADP (R05225, EC 6.3.5.10). Catalysed by adenosylcobyric acid synthase: NQ560_10470.
(3) Adenosyl cobyrinate hexaamide <=> Adenosyl cobinamide. ATP + Adenosyl cobyrinate hexaamide + (R)-1-Aminopropan-2-ol <=> ADP + Orthophosphate + Adenosyl cobinamide (R07302, EC 6.3.1.10). Catalysed by adenosylcobinamide-phosphate synthase: cbiB (NQ560_10480).
(4) Adenosyl cobinamide <=> Adenosyl cobinamide phosphate. Reaction R05221 or R06558. No gene is listed for this step.
Alternative to steps 3-4: Adenosyl cobyrinate hexaamide <=> Adenosyl cobinamide phosphate. Adenosyl cobyrinate hexaamide + D-1-Aminopropan-2-ol O-phosphate + ATP <=> Adenosyl cobinamide phosphate + ADP + Orthophosphate (R06529, EC 6.3.1.10). Catalysed by adenosylcobinamide-phosphate synthase: cbiB.
(5) Adenosyl cobinamide phosphate <=> Adenosine-GDP-cobinamide. Reaction R05222. No gene is listed for this step.
(6) New starting compound: Dimethylbenzimidazole <=> N1-(5-Phospho-alpha-D-ribosyl)-5,6-dimethylbenzimidazole. Nicotinate D-ribonucleotide + Dimethylbenzimidazole <=> Nicotinate + N1-(5-Phospho-alpha-D-ribosyl)-5,6-dimethylbenzimidazole + H+ (R04148, EC 2.4.2.21). Catalysed by nicotinate-nucleotide--dimethylbenzimidazole phosphoribosyltransferase: cobT (NQ560_10505).
(7) N1-(5-Phospho-alpha-D-ribosyl)-5,6-dimethylbenzimidazole <=> alpha-Ribazole. Reaction R04594. No gene is listed for this step.
(8) Adenosine-GDP-cobinamide + alpha-Ribazole <=> Cobamide coenzyme. Reaction R05223. No gene is listed for this step.

[Guanine ribonucleotide biosynthesis, IMP => GDP,GTP (module M00050, partly present)]
(1) IMP <=> Xanthosine 5'-phosphate. IMP + NAD+ + H2O <=> Xanthosine 5'-phosphate + NADH + H+ (R01130, EC 1.1.1.205). Catalysed by IMP dehydrogenase: guaB (NQ560_06035).
(2) Xanthosine 5'-phosphate <=> GMP. ATP + Xanthosine 5'-phosphate + Ammonia <=> AMP + Diphosphate + GMP (R01230, EC 6.3.5.2). Catalysed by GMP synthase (glutamine-hydrolysing): guaA (NQ560_13130). Alternatively: ATP + Xanthosine 5'-phosphate + L-Glutamine + H2O <=> AMP + Diphosphate + GMP + L-Glutamate (R01231, EC 6.3.5.2). Catalysed by GMP synthase (glutamine-hydrolysing): guaA.
(3) GMP <=> GDP. ATP + GMP <=> ADP + GDP (R00332, EC 2.7.4.8). Catalysed by guanylate kinase: gmk (NQ560_08795).
(4) GDP <=> GTP. Reaction R00330. No gene is listed for this step.

[NAD biosynthesis, aspartate => quinolinate => NAD (module M00115, partly present)]
(1) L-Aspartate <=> Iminoaspartate. L-Aspartate + Oxygen <=> Iminoaspartate + Hydrogen peroxide (R00481, EC 1.4.3.16). Catalysed by L-aspartate oxidase: NQ560_07855.
(2) Iminoaspartate <=> Quinolinate. Quinolinate + 2 H2O + Orthophosphate <=> Iminoaspartate + Glycerone phosphate (R04292, EC 2.5.1.72). Catalysed by quinolinate synthase: nadA (NQ560_07860).
(3) Quinolinate <=> Nicotinate D-ribonucleotide. Nicotinate D-ribonucleotide + Diphosphate + CO2 <=> Quinolinate + 5-Phospho-alpha-D-ribose 1-diphosphate (R03348, EC 2.4.2.19). Catalysed by nicotinate-nucleotide pyrophosphorylase (carboxylating): nadC (NQ560_07850).
(4) Nicotinate D-ribonucleotide <=> Deamino-NAD+. Reaction R03005. No gene is listed for this step.
(5) Deamino-NAD+ <=> NAD+. ATP + Deamino-NAD+ + L-Glutamine + H2O <=> AMP + Diphosphate + NAD+ + L-Glutamate (R00257, EC 6.3.5.1). Catalysed by NAD+ synthase (glutamine-hydrolysing): NQ560_06445.

[Galacturonate degradation, bacteria, galacturonate => pyruvate + glyceraldehyde-3P (module M00631, partly present)]
(1) D-Galacturonate <=> D-Tagaturonate (R01983, EC 5.3.1.12). Catalysed by glucuronate isomerase: uxaC (NQ560_04570).
(2) D-Tagaturonate <=> D-Altronate. D-Altronate + NAD+ <=> D-Tagaturonate + NADH + H+ (R02555, EC 1.1.1.58). Catalysed by tagaturonate reductase: NQ560_04560.
(3) D-Altronate <=> 2-Dehydro-3-deoxy-D-gluconate. D-Altronate <=> 2-Dehydro-3-deoxy-D-gluconate + H2O (R01540, EC 4.2.1.7). Catalysed by altronate hydrolase: NQ560_04565.
(4) 2-Dehydro-3-deoxy-D-gluconate <=> 2-Dehydro-3-deoxy-6-phospho-D-gluconate. ATP + 2-Dehydro-3-deoxy-D-gluconate <=> ADP + 2-Dehydro-3-deoxy-6-phospho-D-gluconate (R01541, EC 2.7.1.45). Catalysed by 2-dehydro-3-deoxygluconokinase: NQ560_05280.
(5) 2-Dehydro-3-deoxy-6-phospho-D-gluconate <=> Pyruvate + D-Glyceraldehyde 3-phosphate. Reaction R05605. No gene is listed for this step.

[Fatty acid biosynthesis, initiation (module M00082, partly present)]
(1) Acetyl-CoA <=> Malonyl-CoA. ATP + Acetyl-CoA + HCO3- <=> ADP + Orthophosphate + Malonyl-CoA (R00742, EC 6.4.1.2). Catalysed by acetyl-CoA carboxylase, biotin carboxylase subunit: NQ560_13485, accC (NQ560_13555); acetyl-CoA carboxylase biotin carboxyl carrier protein: accB (NQ560_13495), accB (NQ560_13550).
(2) Malonyl-CoA <=> Malonyl-[acyl-carrier protein]. Malonyl-CoA + Acyl-carrier protein <=> CoA + Malonyl-[acyl-carrier protein] (R01626, EC 2.3.1.39). Catalysed by [acyl-carrier-protein] S-malonyltransferase: fabD (NQ560_13510).
(3) From the substrate of step 1: Acetyl-CoA <=> Acetyl-[acyl-carrier protein]. Reaction R01624. No gene is listed for this step.
(4) Acetyl-[acyl-carrier protein] + Malonyl-[acyl-carrier protein] <=> Acetoacetyl-[acp]. Reaction R04355 (fabF), as in step 1 of module M00083.
Alternative to steps 3-4: Acetyl-CoA + Malonyl-[acyl-carrier protein] <=> Acetoacetyl-[acp]. Acetyl-CoA + Malonyl-[acyl-carrier protein] <=> Acetoacetyl-[acp] + CoA + CO2 (R10707, EC 2.3.1.180). Catalysed by 3-oxoacyl-[acyl-carrier-protein] synthase III: NQ560_13525.

[C10-C20 isoprenoid biosynthesis, bacteria (module M00364, partly present)]
(1) Dimethylallyl diphosphate + Isopentenyl diphosphate <=> Geranyl diphosphate. Dimethylallyl diphosphate + Isopentenyl diphosphate <=> Diphosphate + Geranyl diphosphate (R01658, EC 2.5.1.1). Catalysed by geranylgeranyl diphosphate synthase, type II: NQ560_08490.
(2) Geranyl diphosphate + Isopentenyl diphosphate <=> trans,trans-Farnesyl diphosphate. Geranyl diphosphate + Isopentenyl diphosphate <=> Diphosphate + trans,trans-Farnesyl diphosphate (R02003, EC 2.5.1.10). Catalysed by geranylgeranyl diphosphate synthase, type II: NQ560_08490.
(3) trans,trans-Farnesyl diphosphate + Isopentenyl diphosphate <=> Geranylgeranyl diphosphate. trans,trans-Farnesyl diphosphate + Isopentenyl diphosphate <=> Diphosphate + Geranylgeranyl diphosphate (R02061, EC 2.5.1.29). Catalysed by geranylgeranyl diphosphate synthase, type II: NQ560_08490.

[Adenine ribonucleotide biosynthesis, IMP => ADP,ATP (module M00049, partly present)]
(1) IMP <=> N6-(1,2-Dicarboxyethyl)-AMP. GTP + IMP + L-Aspartate <=> GDP + Orthophosphate + N6-(1,2-Dicarboxyethyl)-AMP (R01135, EC 6.3.4.4). Catalysed by adenylosuccinate synthase: NQ560_06735.
(2) N6-(1,2-Dicarboxyethyl)-AMP <=> AMP. N6-(1,2-Dicarboxyethyl)-AMP <=> Fumarate + AMP (R01083, EC 4.3.2.2). Catalysed by adenylosuccinate lyase: purB.
(3) AMP <=> ADP. ATP + AMP <=> 2 ADP (R00127, EC 2.7.4.3). Catalysed by adenylate kinase: NQ560_01885.
(4) ADP <=> ATP. Reaction R00331. No gene is listed for this step.

[Pyrimidine ribonucleotide biosynthesis, UMP => UDP/UTP,CDP/CTP (module M00052, partly present)]
(1) UMP <=> UDP. ATP + UMP <=> ADP + UDP (R00158, EC 2.7.4.22). Catalysed by uridylate kinase: pyrH (NQ560_09290).
(2) UDP <=> UTP. Reaction R00156. No gene is listed for this step.
(3) UTP <=> CTP. ATP + UTP + Ammonia <=> ADP + Orthophosphate + CTP (R00571, EC 6.3.4.2). Catalysed by CTP synthase: NQ560_09435. Alternatively: ATP + UTP + L-Glutamine + H2O <=> ADP + Orthophosphate + CTP + L-Glutamate (R00573, EC 6.3.4.2). Catalysed by CTP synthase: NQ560_09435.
(4) CTP <=> CDP. Reaction R00570. No gene is listed for this step.

[Glucuronate degradation, glucuronate => pyruvate + glyceraldehyde-3P (module M00061, partly present)]
(1) D-Glucuronate <=> D-Fructuronate (R01482, EC 5.3.1.12). Catalysed by glucuronate isomerase: uxaC.
(2) D-Fructuronate <=> D-Mannonate. Reaction R02454. No gene is listed for this step.
(3) D-Mannonate <=> 2-Dehydro-3-deoxy-D-gluconate. D-Mannonate <=> 2-Dehydro-3-deoxy-D-gluconate + H2O (R05606, EC 4.2.1.8). Catalysed by mannonate dehydratase: uxuA (NQ560_12460).
(4) 2-Dehydro-3-deoxy-D-gluconate <=> 2-Dehydro-3-deoxy-6-phospho-D-gluconate. Reaction R01541 (NQ560_05280), as in step 4 of module M00631.
(5) 2-Dehydro-3-deoxy-6-phospho-D-gluconate <=> Pyruvate + D-Glyceraldehyde 3-phosphate. Reaction R05605. No gene is listed for this step.

[Isoleucine biosynthesis, pyruvate => 2-oxobutanoate (module M00535, partly present)]
(1) Pyruvate <=> (R)-2-Methylmalate. Reaction R07399. No gene is listed for this step.
(2) (R)-2-Methylmalate <=> 2-Methylmaleate. (R)-2-Methylmalate <=> 2-Methylmaleate + H2O (R03896, EC 4.2.1.35). Catalysed by 3-isopropylmalate/(R)-2-methylmalate dehydratase large subunit: leuC; 3-isopropylmalate/(R)-2-methylmalate dehydratase small subunit: leuD.
